One subsystem of Lactobacillus reuteri strain KLR2007 (Tjmoutinho/Lactobacillus), a genome-scale metabolic model of Limosilactobacillus reuteri: 7 reactions and 14 genes.
The model file names no subsystems; reactions are grouped by the subsystem or pathway that their identifiers have in BiGG, VMH, KEGG or MetaCyc, so a group may be only a fragment of its pathway.

reaction | equation | compartment | EC | gene rule | PMID
dTTP:alpha-D-glucose-1-phosphate thymidylyltransferase | Glucose-1-phosphate + TTP <=> PPi + dTDPglucose | cytosol | 2.7.7.24 | 1598_._298_._peg_._1554 or 1598_._298_._peg_._1746 or 1598_._298_._peg_._1747 or 1598_._298_._peg_._1837 | -
dTDPglucose 4,6-hydro-lyase | dTDPglucose => H2O + dTDP-4-oxo-6-deoxy-D-glucose | cytosol | 4.2.1.46 | 1598_._298_._peg_._1552 or 1598_._298_._peg_._1749 | -
dTDP-4-dehydro-6-deoxy-D-glucose 3,5-epimerase | dTDP-4-oxo-6-deoxy-D-glucose <=> dTDP-4-oxo-L-rhamnose | cytosol | 5.1.3.13 | 1598_._298_._peg_._1553 or 1598_._298_._peg_._1748 | -
dTDP-6-deoxy-L-mannose:NADP+ 4-oxidoreductase | NADP + dTDP-rhamnose <=> NADPH + H+ + dTDP-4-oxo-L-rhamnose | cytosol | 1.1.1.133 | (1598_._298_._peg_._1442 or 1598_._298_._peg_._1750) or (1598_._298_._peg_._1442 or 1598_._298_._peg_._1750) | -
1D-myo-Inositol 3-phosphate phosphohydrolase | H2O + Inositol 3-phosphate => Phosphate + L-Inositol | cytosol | 3.1.3.25 | 1598_._298_._peg_._828 | -
ATP:streptomycin 6-phosphotransferase | ATP + Streptomycin <=> ADP + Streptomycin 6-phosphate | cytosol | 2.7.1.72 | 1598_._298_._peg_._1996 or 1598_._298_._peg_._428 | -
ATP:D-glucose 6-phosphotransferase | ATP + D-Glucose <=> ADP + H+ + D-glucose-6-phosphate | cytosol | 2.7.1.1, 2.7.1.2 | 1598_._298_._peg_._1087 | -

Subsystem: Streptomycin biosynthesis